1,5-anhydrofructose degradation in an organism or community that the file does not name
Subsystem of GCA_006742065.1 (dienerlab/2026_strain_course), a genome-scale metabolic model of an organism or community that the file does not name. It holds 7 reactions and 4 genes.

1. D-glucose-6-phosphate aldose-ketose-isomerase, EC 5.3.1.9
   D-glucose-6-phosphate <=> D-fructose-6-phosphate  (cytosol)
   Genes: AP019716_1_335 or AP019716_1_3446
   KEGG R00771; MetaNetX MNXR106678

2. D-mannose-6-phosphate aldose-ketose-isomerase, EC 5.3.1.8
   D-mannose-6-phosphate <=> D-fructose-6-phosphate  (cytosol)
   Genes: AP019716_1_2963
   KEGG R00772; MetaNetX MNXR106679

3. beta-D-Glucose 6-phosphate ketol-isomerase, EC 5.3.1.9
   beta-D-Glucose 6-phosphate <=> D-fructose-6-phosphate  (cytosol)
   Genes: AP019716_1_335 or AP019716_1_3446

4. ATP:D-mannose 6-phosphotransferase, EC 2.7.1.1, 2.7.1.2
   ATP + D-Mannose => H+ + ADP + D-mannose-6-phosphate  (cytosol)
   Genes: AP019716_1_2865
   KEGG R01326; MetaNetX MNXR95795

5. D-mannose-6-phosphate aldose-ketose-isomerase, EC 5.3.1.8
   D-mannose-6-phosphate <=> 6-O-phosphonato-beta-D-fructofuranose  (cytosol)
   Genes: AP019716_1_2963

6. alpha-D-Glucose 6-phosphate ketol-isomerase, EC 5.3.1.9
   6-O-phosphonato-alpha-D-glucopyranose <=> 6-O-phosphonato-beta-D-fructofuranose  (cytosol)
   Genes: AP019716_1_335 or AP019716_1_3446

7. alpha-D-Glucose 6-phosphate ketol-isomerase, EC 5.3.1.9
   D-glucose-6-phosphate <=> beta-D-Glucose 6-phosphate  (cytosol)
   Genes: AP019716_1_335 or AP019716_1_3446